PWY-8427 in an organism or community that the file does not name
Subsystem of Cecum.out.p_ctg.gfa.seq.fa.len.linear.fa.bin.852 (ParkinsonLab/ChickenGIT_modeling), a genome-scale metabolic model of an organism or community that the file does not name. It holds 12 reactions and 1 gene.

1. (3R)-3-Hydroxybutanoyl-[acyl-carrier-protein] hydro-lyase (rxn05330_c0), EC 2.3.1.85, 2.3.1.86
   D-3-Hydroxyhexanoyl-[acp] <-> H2O + (2E)-Hexenoyl-[acp]  (cytosol)
   Genes: sequence_4_156228_157802

2. (3R)-3-Hydroxypalmitoyl-[acyl-carrier-protein] hydro-lyase (rxn05332_c0), EC 2.3.1.85, 2.3.1.86
   R-3-hydroxypalmitoyl-acyl-carrierprotein- <-> H2O + (2E)-Hexadecenoyl-[acp]  (cytosol)
   Genes: sequence_4_156228_157802

3. (3R)-3-Hydroxybutanoyl-[acyl-carrier-protein] hydro-lyase (rxn05334_c0), EC 2.3.1.85, 2.3.1.86
   (R)-3-Hydroxyoctanoyl-[acyl-carrier protein] -> H2O + (2E)-Octenoyl-[acp]  (cytosol)
   Genes: sequence_4_156228_157802

4. (3R)-3-Hydroxypalmitoyl-[acyl-carrier-protein] hydro-lyase (rxn05335_c0), EC 2.3.1.85, 2.3.1.86
   HMA <-> H2O + (2E)-Tetradecenoyl-[acp]  (cytosol)
   Genes: sequence_4_156228_157802

5. (3R)-3-Hydroxypalmitoyl-[acyl-carrier-protein]:NADP+ oxidoreductase (rxn05336_c0), EC 2.3.1.85, 2.3.1.86
   NADP + R-3-hydroxypalmitoyl-acyl-carrierprotein- <-> H+ + NADPH + 3-oxohexadecanoyl-acp  (cytosol)
   Genes: sequence_4_156228_157802

6. (3R)-3-Hydroxyhexanoyl-[acyl-carrier-protein]:NADP+ oxidoreductase (rxn05337_c0), EC 2.3.1.85, 2.3.1.86
   NADP + D-3-Hydroxyhexanoyl-[acp] <-> H+ + NADPH + 3-Oxohexanoyl-[acp]  (cytosol)
   Genes: sequence_4_156228_157802

7. (3R)-3-Hydroxydecanoyl-[acyl-carrier-protein]:NADP+ oxidoreductase (rxn05338_c0), EC 2.3.1.85, 2.3.1.86
   H+ + NADPH + 3-oxodecanoyl-acp -> NADP + (R)-3-Hydroxydecanoyl-[acyl-carrier protein]  (cytosol)
   Genes: sequence_4_156228_157802

8. (3R)-3-Hydroxybutanoyl-[acyl-carrier-protein] hydro-lyase (rxn05333_c0), EC 2.3.1.85, 2.3.1.86
   (R)-3-Hydroxydecanoyl-[acyl-carrier protein] <-> H2O + (2E)-Decenoyl-[acp]  (cytosol)
   Genes: sequence_4_156228_157802

9. (3R)-3-Hydroxybutanoyl-[acyl-carrier protein]:NADP+ oxidoreductase (rxn05339_c0), EC 2.3.1.85, 2.3.1.86
   NADP + (R)-3-Hydroxybutanoyl-[acyl-carrier protein] <-> H+ + NADPH + Acetoacetyl-ACP  (cytosol)
   Genes: sequence_4_156228_157802

10. (3R)-3-Hydroxydodecanoyl-[acyl-carrier-protein]:NADP+ oxidoreductase (rxn05340_c0), EC 2.3.1.85, 2.3.1.86
   NADP + D-3-Hydroxydodecanoyl-[acp] <-> H+ + NADPH + 3-oxododecanoyl-acp  (cytosol)
   Genes: sequence_4_156228_157802

11. (3R)-3-Hydroxyoctanoyl-[acyl-carrier-protein]:NADP+ oxidoreductase (rxn05341_c0), EC 2.3.1.85, 2.3.1.86
   NADP + (R)-3-Hydroxyoctanoyl-[acyl-carrier protein] <-> H+ + NADPH + 3-oxooctanoyl-acp  (cytosol)
   Genes: sequence_4_156228_157802

12. (3R)-3-Hydroxytetradecanoyl-[acyl-carrier-protein]:NADP+ oxidoreductase (rxn05342_c0), EC 2.3.1.85, 2.3.1.86
   NADP + HMA <-> H+ + NADPH + 3-oxotetradecanoyl-acp  (cytosol)
   Genes: sequence_4_156228_157802